Folate Metabolism in an organism or community that the file does not name
Subsystem of P2_E7 (Mvgnu/glyclact), a genome-scale metabolic model of an organism or community that the file does not name. It holds 14 reactions and 18 genes.
The model file names no subsystems; reactions are grouped by the subsystem or pathway that their identifiers have in BiGG, VMH, KEGG or MetaCyc, so a group may be only a fragment of its pathway.

1. Alkaline phosphatase  Dihydroneopterin (AKP1), EC 3.1.3.1
   2-Amino-4-hydroxy-6-(erythro-1,2,3-trihydroxypropyl)dihydropteridine triphosphate + 3 H2O -> Dihydroneopterin + 2 H+ + 3 Phosphate  (cytosol)
   Genes: HLNFMLOO_00650 or HLNFMLOO_04617

2. Folate reductase (FOLR2), EC 1.5.1.3
   Folate + NADPH + H+ -> 7,8-Dihydrofolate + NADP+  (cytosol)
   Genes: HLNFMLOO_00765

3. Formate-tetrahydrofolate ligase (FTHFLi), EC 6.3.4.3
   ATP + Formate + 5,6,7,8-Tetrahydrofolate -> 10-Formyltetrahydrofolate + ADP + Phosphate  (cytosol)
   Genes: HLNFMLOO_00864

4. Methenyltetrahydrofolate cyclohydrolase (MTHFC), EC 1.5.1.15, 3.5.4.9
   H2O + 5,10-Methenyltetrahydrofolate <-> 10-Formyltetrahydrofolate + H+  (cytosol)
   Genes: HLNFMLOO_00864

5. Glycolaldehyde dehydrogenase (GCALDD), EC 1.2.1.21
   Glycolaldehyde + H2O + NAD+ -> Glycolate + 2 H+ + NADH  (cytosol)
   Genes: HLNFMLOO_01074 or HLNFMLOO_01636 or HLNFMLOO_02574 or HLNFMLOO_02781 or HLNFMLOO_04565

6. Glycine Cleavage System (GLYCL), EC 1.4.4.2, 1.8.1.4, 2.1.2.10
   Glycine + NAD+ + 5,6,7,8-Tetrahydrofolate -> CO2 + 5,10-Methylenetetrahydrofolate + NADH + Ammonium  (cytosol)
   Genes: HLNFMLOO_02454 or HLNFMLOO_04209 or (HLNFMLOO_01715 and HLNFMLOO_02454)

7. Methylenetetrahydrofolate dehydrogenase (NADP) (MTHFD), EC 1.5.1.5
   5,10-Methylenetetrahydrofolate + NADP+ <-> 5,10-Methenyltetrahydrofolate + NADPH  (cytosol)
   Genes: HLNFMLOO_00864

8. Tetrahydrofolate aminomethyltransferase (THFAT), EC 2.1.2.10
   H2O + 5,10-Methenyltetrahydrofolate -> 5-Formyltetrahydrofolate + H+  (cytosol)
   Genes: HLNFMLOO_01272

9. Aminomethyltransferase (FOMETRi), EC 2.1.2.10
   5-Formyltetrahydrofolate + H+ -> H2O + 5,10-Methenyltetrahydrofolate  (cytosol)
   Genes: HLNFMLOO_01934

10. 5 formethyltetrahydrofolate cyclo ligase (FTHFCL), EC 6.3.3.2
   5-Formyltetrahydrofolate + ATP -> ADP + 5,10-Methenyltetrahydrofolate + Phosphate  (cytosol)
   Genes: HLNFMLOO_01934

11. Methylenetetrahydrofolate dehydrogenase  NAD (MTHFD2i), EC 1.5.1.15
   5,10-Methylenetetrahydrofolate + NAD+ -> 5,10-Methenyltetrahydrofolate + NADH  (cytosol)
   Genes: HLNFMLOO_03895

12. 5 10 methylenetetrahydrofolatereductase  NADPH (MTHFR3), EC 1.5.1.20
   2 H+ + 5,10-Methylenetetrahydrofolate + NADPH -> 5-Methyltetrahydrofolate + NADP+  (cytosol)
   Genes: HLNFMLOO_02068

13. 2-amino-4-hydroxy-6-hydroxymethyldihydropteridine diphosphokinase (HPPK)
   2 Amino 4 hydroxy 6 hydroxymethyl 7 8 dihydropteridine + ATP -> 2 Amino 4 hydroxy 6 hydroxymethyl 7 8 dihydropteridine diphosphate + AMP + H+  (cytosol)
   Genes: HLNFMLOO_04518

14. Dihydropteroate synthase (FOLD3), EC 2.5.1.15
   2 Amino 4 hydroxy 6 hydroxymethyl 7 8 dihydropteridine diphosphate + 4-Aminobenzoate -> Dihydropteroate + Diphosphate  (cytosol)
   Genes: HLNFMLOO_03854

Genes: HLNFMLOO_00650, HLNFMLOO_04617, HLNFMLOO_03854, HLNFMLOO_00765, HLNFMLOO_01934, HLNFMLOO_00864, HLNFMLOO_01074, HLNFMLOO_01636, HLNFMLOO_02574, HLNFMLOO_02781, HLNFMLOO_04565, HLNFMLOO_02454, HLNFMLOO_04209, HLNFMLOO_01715, HLNFMLOO_04518, HLNFMLOO_03895, HLNFMLOO_02068, HLNFMLOO_01272